Cardiolipin Biosynthesis CL(18:1(9Z)/20:2(11Z,14Z)/18:1(9Z)/18:2(9Z,12Z)) (SMP0215202)

Organism: Homo sapiens
Category: Metabolite Pathway / Metabolic

Summary
Cardiolipin (CL) is an important component of the inner mitochondrial membrane where it constitutes about 20% of the total lipid composition. It is essential for the optimal function of numerous enzymes that are involved in mitochondrial energy metabolism (Wikipedia). Cardiolipin biosynthesis occurs mainly in the mitochondria, but there also exists an alternative synthesis route for CDP-diacylglycerol that takes place in the endoplasmic reticulum. This second route may supplement this pathway. All membrane-localized enzymes are coloured dark green in the image. First, dihydroxyacetone phosphate (or glycerone phosphate) from glycolysis is used by the cytosolic enzyme glycerol-3-phosphate dehydrogenase [NAD(+)] to synthesize sn-glycerol 3-phosphate. Second, the mitochondrial outer membrane enzyme glycerol-3-phosphate acyltransferase esterifies an acyl-group to the sn-1 position of sn-glycerol 3-phosphate to form 1-acyl-sn-glycerol 3-phosphate (lysophosphatidic acid or LPA). Third, the enzyme 1-acyl-sn-glycerol-3-phosphate acyltransferase converts LPA into phosphatidic acid (PA or 1,2-diacyl-sn-glycerol 3-phosphate) by esterifying an acyl-group to the sn-2 position of the glycerol backbone. PA is then transferred to the inner mitochondrial membrane to continue cardiolipin synthesis. Fourth, magnesium-dependent phosphatidate cytidylyltransferase catalyzes the conversion of PA into CDP-diacylglycerol. Fifth, CDP-diacylglycerol--glycerol-3-phosphate 3-phosphatidyltransferase synthesizes phosphatidylglycerophosphate (PGP). Sixth, phosphatidylglycerophosphatase and protein-tyrosine phosphatase dephosphorylates PGP to form phosphatidylglycerol (PG). Last, cardiolipin synthase catalyzes the synthesis of cardiolipin by transferring a phosphatidyl group from a second CDP-diacylglycerol to PG. It requires a divalent metal cation cofactor.

Proteins
Glycerol-3-phosphate dehydrogenase [NAD(+)], cytoplasmic (GPD1, P21695); 1-Acyl-sn-glycerol-3-phosphate acyltransferase epsilon (AGPAT5, Q9NUQ2); Phosphatidate cytidylyltransferase 2 (CDS2, O95674); CDP-diacylglycerol--glycerol-3-phosphate 3-phosphatidyltransferase, mitochondrial (PGS1, Q32NB8); Phosphatidylglycerophosphatase and protein-tyrosine phosphatase 1 (PTPMT1, Q8WUK0); Cardiolipin synthase (CRLS1, Q9UJA2); Glycerol-3-phosphate acyltransferase

Genes in the diagram
GPAM

Metabolites
CDP-DG(18:1(9Z)/18:2(9Z,12Z)); Coenzyme A; Cytidine monophosphate; Cytidine triphosphate; Dihydroxyacetone phosphate; Eicosadienoyl-CoA; Glycerol 3-phosphate; Hydrogen Ion; LysoPA(18:1(9Z)/0:0); NAD; NADH; Oleoyl-CoA; PA(18:1(9Z)/20:2(11Z,14Z)); PG(16:0/16:0); Phosphate; Pyrophosphate; Water

Reactions among these elements
1. Dihydroxyacetone phosphate + NADH => Glycerol 3-phosphate + NAD; catalyst: Glycerol-3-phosphate dehydrogenase [NAD(+)], cytoplasmic (GPD1)
2. Oleoyl-CoA + Glycerol 3-phosphate => Coenzyme A + LysoPA(18:1(9Z)/0:0); catalyst: Glycerol-3-phosphate acyltransferase (GPAM), glycerol-3-phosphate acyltransferase
3. LysoPA(18:1(9Z)/0:0) + Eicosadienoyl-CoA => Coenzyme A + PA(18:1(9Z)/20:2(11Z,14Z)); catalyst: 1-Acyl-sn-glycerol-3-phosphate acyltransferase epsilon

References
PMID 16678169, PMID 21173190, PMID 22409430, PMID 16460752, PMID 24549054, PMID 7772607, PMID 14702039, PMID 17974005